One subsystem of Pseudomonas_E_iridis_S37_bc32__testmultiplegenomes_RAST_fbamodel_SEED_model (TheMEMOLab/SalmonMicrobialGenomeAtlas_SMGA), a genome-scale metabolic model of an organism or community that the file does not name: 19 reactions and 22 genes.
The model file names no subsystems; reactions are grouped by the subsystem or pathway that their identifiers have in BiGG, VMH, KEGG or MetaCyc, so a group may be only a fragment of its pathway.

1. (2S,3S)-3-hydroxy-2-methylbutanoyl-CoA:NAD+ oxidoreductase, EC 1.1.1.178, 1.1.1.35
   NAD + 2-methyl-3-hydroxy-butyryl-CoA <-> NADH + H+ + 2-Methylacetoacetyl-CoA  (cytosol_0)
   Genes: Pseudomonas_E_iridis_S37_bc32__testmultiplegenomes.RAST.CDS.4669 or Pseudomonas_E_iridis_S37_bc32__testmultiplegenomes.RAST.CDS.3164 or Pseudomonas_E_iridis_S37_bc32__testmultiplegenomes.RAST.CDS.1085

2. acetyl CoA propanoyl CoA 2 C acetyltransferase, EC 2.3.1.16, 2.3.1.9
   Acetyl-CoA + Propionyl-CoA <-> CoA + 2-Methylacetoacetyl-CoA  (cytosol_0)
   Genes: Pseudomonas_E_iridis_S37_bc32__testmultiplegenomes.RAST.CDS.3165 or Pseudomonas_E_iridis_S37_bc32__testmultiplegenomes.RAST.CDS.885 or Pseudomonas_E_iridis_S37_bc32__testmultiplegenomes.RAST.CDS.1148 or Pseudomonas_E_iridis_S37_bc32__testmultiplegenomes.RAST.CDS.1086 or Pseudomonas_E_iridis_S37_bc32__testmultiplegenomes.RAST.CDS.4253

3. 2 methylpropanoyl CoA enzyme N6 dihydrolipoyllysine S 2 methylpropanoyltransferase, EC 2.3.1.168
   Dihydrolipoamide + Isobutyryl-CoA <-> CoA + S-(2-Methylpropionyl)-dihydrolipoamide  (cytosol_0)
   Genes: Pseudomonas_E_iridis_S37_bc32__testmultiplegenomes.RAST.CDS.2613

4. rxn07431, EC 1.2.4.4
   Lipoamide + 2-Methyl-1-hydroxypropyl-TPP <-> TPP + S-(2-Methylpropionyl)-dihydrolipoamide  (cytosol_0)
   Genes: Pseudomonas_E_iridis_S37_bc32__testmultiplegenomes.RAST.CDS.2611 and Pseudomonas_E_iridis_S37_bc32__testmultiplegenomes.RAST.CDS.2612

5. rxn07434, EC 1.2.4.4
   TPP + H+ + 3MOP -> CO2 + 2-Methyl-1-hydroxybutyl-TPP  (cytosol_0)
   Genes: Pseudomonas_E_iridis_S37_bc32__testmultiplegenomes.RAST.CDS.2611 and Pseudomonas_E_iridis_S37_bc32__testmultiplegenomes.RAST.CDS.2612

6. rxn07430, EC 1.2.4.4
   TPP + H+ + 3-Methyl-2-oxobutanoate -> CO2 + 2-Methyl-1-hydroxypropyl-TPP  (cytosol_0)
   Genes: Pseudomonas_E_iridis_S37_bc32__testmultiplegenomes.RAST.CDS.2612 and Pseudomonas_E_iridis_S37_bc32__testmultiplegenomes.RAST.CDS.2611

7. rxn07432, EC 1.2.4.4
   TPP + H+ + 4MOP -> CO2 + 3-Methyl-1-hydroxybutyl-TPP  (cytosol_0)
   Genes: Pseudomonas_E_iridis_S37_bc32__testmultiplegenomes.RAST.CDS.2611 and Pseudomonas_E_iridis_S37_bc32__testmultiplegenomes.RAST.CDS.2612

8. S 3 Hydroxy 3 methylglutaryl CoA hydro lyase trans 3 methylglutaconyl CoA forming, EC 4.2.1.18
   HMG-CoA <-> H2O + 3-Methylglutaconyl-CoA  (cytosol_0)
   Genes: Pseudomonas_E_iridis_S37_bc32__testmultiplegenomes.RAST.CDS.1341

9. L-Isoleucine:2-oxoglutarate aminotransferase, EC 2.6.1.42
   2-Oxoglutarate + L-Isoleucine <-> L-Glutamate + 3MOP  (cytosol_0)
   Genes: Pseudomonas_E_iridis_S37_bc32__testmultiplegenomes.RAST.CDS.2615

10. L-Valine:2-oxoglutarate aminotransferase, EC 2.6.1.42, 2.6.1.6
   2-Oxoglutarate + L-Valine <-> L-Glutamate + 3-Methyl-2-oxobutanoate  (cytosol_0)
   Genes: Pseudomonas_E_iridis_S37_bc32__testmultiplegenomes.RAST.CDS.2615

11. L-Leucine:2-oxoglutarate aminotransferase, EC 2.6.1.42, 2.6.1.6, 2.6.1.67
   2-Oxoglutarate + L-Leucine <-> L-Glutamate + 4MOP  (cytosol_0)
   Genes: Pseudomonas_E_iridis_S37_bc32__testmultiplegenomes.RAST.CDS.2615

12. L-leucine:NAD+ oxidoreductase(deaminating), EC 1.4.1.9
   H2O + NAD + L-Leucine <-> NADH + NH3 + H+ + 4MOP  (cytosol_0)
   Genes: Pseudomonas_E_iridis_S37_bc32__testmultiplegenomes.RAST.CDS.4006

13. L-Valine:NAD+ oxidoreductase(deaminating), EC 1.4.1.-, 1.4.1.23, 1.4.1.9
   H2O + NAD + L-Valine <-> NADH + NH3 + H+ + 3-Methyl-2-oxobutanoate  (cytosol_0)
   Genes: Pseudomonas_E_iridis_S37_bc32__testmultiplegenomes.RAST.CDS.4006

14. (S)-3-Hydroxyisobutyryl-CoA hydro-lyase, EC 4.2.1.17
   H2O + Methacrylyl-CoA <-> (S)-3-Hydroxyisobutyryl-CoA  (cytosol_0)
   Genes: Pseudomonas_E_iridis_S37_bc32__testmultiplegenomes.RAST.CDS.4669 or Pseudomonas_E_iridis_S37_bc32__testmultiplegenomes.RAST.CDS.3164 or Pseudomonas_E_iridis_S37_bc32__testmultiplegenomes.RAST.CDS.494 or Pseudomonas_E_iridis_S37_bc32__testmultiplegenomes.RAST.CDS.1085

15. (S)-3-Hydroxyisobutyryl-CoA hydrolase, EC 3.1.2.4
   H2O + (S)-3-Hydroxyisobutyryl-CoA -> CoA + H+ + 3-Hydroxyisobutyrate  (cytosol_0)
   Genes: Pseudomonas_E_iridis_S37_bc32__testmultiplegenomes.RAST.CDS.3581 or Pseudomonas_E_iridis_S37_bc32__testmultiplegenomes.RAST.CDS.2004

16. (2S,3S)-3-Hydroxy-2-methylbutanoyl-CoA hydro-liase, EC 4.2.1.17
   2-methyl-3-hydroxy-butyryl-CoA <-> H2O + Tiglyl-CoA  (cytosol_0)
   Genes: Pseudomonas_E_iridis_S37_bc32__testmultiplegenomes.RAST.CDS.1085 or Pseudomonas_E_iridis_S37_bc32__testmultiplegenomes.RAST.CDS.4669 or Pseudomonas_E_iridis_S37_bc32__testmultiplegenomes.RAST.CDS.3164 or Pseudomonas_E_iridis_S37_bc32__testmultiplegenomes.RAST.CDS.494

17. 3-Methylbutanoyl-CoA:(acceptor) 2,3-oxidoreductase, EC 1.3.8.4, 1.3.99.10, 1.3.99.3
   FADH2 + Dimethylacryloyl-CoA -> FAD + H+ + Isovaleryl-CoA  (cytosol_0)
   Genes: Pseudomonas_E_iridis_S37_bc32__testmultiplegenomes.RAST.CDS.1343

18. L-Alanine:3-oxopropanoate aminotransferase, EC 2.6.1.18
   L-Alanine + 3-Oxo-2-methylpropanoate <-> Pyruvate + L-3-Amino-isobutyrate  (cytosol_0)
   Genes: Pseudomonas_E_iridis_S37_bc32__testmultiplegenomes.RAST.CDS.4225 or Pseudomonas_E_iridis_S37_bc32__testmultiplegenomes.RAST.CDS.5318

19. 3-Methylcrotonoyl-CoA:carbon-dioxide ligase (ADP-forming), EC 6.4.1.4
   ATP + H2CO3 + Dimethylacryloyl-CoA -> ADP + Phosphate + H+ + 3-Methylglutaconyl-CoA  (cytosol_0)
   Genes: Pseudomonas_E_iridis_S37_bc32__testmultiplegenomes.RAST.CDS.1340 or Pseudomonas_E_iridis_S37_bc32__testmultiplegenomes.RAST.CDS.1342

Genes: Pseudomonas_E_iridis_S37_bc32__testmultiplegenomes.RAST.CDS.2611, Pseudomonas_E_iridis_S37_bc32__testmultiplegenomes.RAST.CDS.2612, Pseudomonas_E_iridis_S37_bc32__testmultiplegenomes.RAST.CDS.3581, Pseudomonas_E_iridis_S37_bc32__testmultiplegenomes.RAST.CDS.2004, Pseudomonas_E_iridis_S37_bc32__testmultiplegenomes.RAST.CDS.4669, Pseudomonas_E_iridis_S37_bc32__testmultiplegenomes.RAST.CDS.3164, Pseudomonas_E_iridis_S37_bc32__testmultiplegenomes.RAST.CDS.1085, Pseudomonas_E_iridis_S37_bc32__testmultiplegenomes.RAST.CDS.2613, Pseudomonas_E_iridis_S37_bc32__testmultiplegenomes.RAST.CDS.1341, Pseudomonas_E_iridis_S37_bc32__testmultiplegenomes.RAST.CDS.2615, Pseudomonas_E_iridis_S37_bc32__testmultiplegenomes.RAST.CDS.4006, Pseudomonas_E_iridis_S37_bc32__testmultiplegenomes.RAST.CDS.494, Pseudomonas_E_iridis_S37_bc32__testmultiplegenomes.RAST.CDS.1343, Pseudomonas_E_iridis_S37_bc32__testmultiplegenomes.RAST.CDS.4225, Pseudomonas_E_iridis_S37_bc32__testmultiplegenomes.RAST.CDS.5318, Pseudomonas_E_iridis_S37_bc32__testmultiplegenomes.RAST.CDS.1340, Pseudomonas_E_iridis_S37_bc32__testmultiplegenomes.RAST.CDS.1342, Pseudomonas_E_iridis_S37_bc32__testmultiplegenomes.RAST.CDS.3165, Pseudomonas_E_iridis_S37_bc32__testmultiplegenomes.RAST.CDS.885, Pseudomonas_E_iridis_S37_bc32__testmultiplegenomes.RAST.CDS.1148, Pseudomonas_E_iridis_S37_bc32__testmultiplegenomes.RAST.CDS.1086, Pseudomonas_E_iridis_S37_bc32__testmultiplegenomes.RAST.CDS.4253

Subsystem: Valine, leucine and isoleucine degradation